ecModel_batch (SysBioChalmers/EnzymeConstrained_humanModels): Beta oxidation of di-unsaturated fatty acids (n-6) (peroxisomal)
Organism: Homo sapiens
27 reactions and 11 genes.

reaction | equation | compartment | EC | gene rule | PMID
(arm) | linoleoyl-CoA + O2 → pmet_HMR_3301 | peroxisome | - | ACOX3 or ACOX1 | -
(No1) | 12.8601 prot_O15254 [extracellular] + pmet_HMR_3301 [peroxisome] → H2O2 [peroxisome] + trans,cis,cis-2,9,12-octadecatrienoyl-CoA [peroxisome] | several | - | ACOX3 | -
(No1) | H2O [peroxisome] + trans,cis,cis-2,9,12-octadecatrienoyl-CoA [peroxisome] + 1.5288e-07 prot_P40939 [extracellular] + 1.5288e-07 prot_Q08426 [extracellular] + 1.5288e-07 prot_O75521 [extracellular] + 1.5288e-07 prot_P42126 [extracellular] → (3S)-3-hydroxylinoleoyl-CoA [peroxisome] | several | - | HADHA and EHHADH and ECI1 and ECI2 | -
(No1) | (3S)-3-hydroxylinoleoyl-CoA [peroxisome] + NAD+ [peroxisome] + 1.5288e-07 prot_Q08426 [extracellular] + 1.5288e-07 prot_P09110 [extracellular] + 1.5288e-07 prot_P51659 [extracellular] → 3-oxolinoleoyl-CoA [peroxisome] + H+ [peroxisome] + NADH [peroxisome] | several | - | ACAA1 and EHHADH and HSD17B4 | -
(No1) | 3-oxolinoleoyl-CoA [peroxisome] + CoA [peroxisome] + 1.8769e-05 prot_P09110 [extracellular] + 1.8769e-05 prot_Q9ULV0 [extracellular] → acetyl-CoA [peroxisome] + cis,cis-palmito-7,10-dienoyl-CoA [peroxisome] | several | - | ACAA1 and MYO5B | -
(arm) | cis,cis-palmito-7,10-dienoyl-CoA + O2 → pmet_HMR_3306 | peroxisome | - | ACOX3 or ACOX1 | -
(No1) | 12.8601 prot_O15254 [extracellular] + pmet_HMR_3306 [peroxisome] → H2O2 [peroxisome] + trans,cis,cis-2,7,10-hexadecatrienoyl-CoA [peroxisome] | several | - | ACOX3 | -
(No1) | H2O [peroxisome] + trans,cis,cis-2,7,10-hexadecatrienoyl-CoA [peroxisome] + 1.5288e-07 prot_P40939 [extracellular] + 1.5288e-07 prot_Q08426 [extracellular] + 1.5288e-07 prot_O75521 [extracellular] + 1.5288e-07 prot_P42126 [extracellular] → (3S)-3-hydroxy-cis,cis-palmito-7,10-dienoyl-CoA [peroxisome] | several | - | HADHA and EHHADH and ECI1 and ECI2 | -
(No1) | (3S)-3-hydroxy-cis,cis-palmito-7,10-dienoyl-CoA [peroxisome] + NAD+ [peroxisome] + 1.5288e-07 prot_Q08426 [extracellular] + 1.5288e-07 prot_P09110 [extracellular] + 1.5288e-07 prot_P51659 [extracellular] → 3-oxo-cis,cis-7,10-hexadecadienoyl-CoA [peroxisome] + H+ [peroxisome] + NADH [peroxisome] | several | - | ACAA1 and EHHADH and HSD17B4 | -
(No1) | 3-oxo-cis,cis-7,10-hexadecadienoyl-CoA [peroxisome] + CoA [peroxisome] + 1.8769e-05 prot_P09110 [extracellular] + 1.8769e-05 prot_Q9ULV0 [extracellular] → acetyl-CoA [peroxisome] + cis,cis-myristo-5,8-dienoyl-CoA [peroxisome] | several | - | ACAA1 and MYO5B | -
(arm) | cis,cis-myristo-5,8-dienoyl-CoA + O2 → pmet_HMR_3311 | peroxisome | - | ACOX3 or ACOX1 | -
(No1) | 12.8601 prot_O15254 [extracellular] + pmet_HMR_3311 [peroxisome] → H2O2 [peroxisome] + trans-2-cis,cis-5,8-tetradecatrienoyl-CoA [peroxisome] | several | - | ACOX3 | -
(No1) | H2O [peroxisome] + trans-2-cis,cis-5,8-tetradecatrienoyl-CoA [peroxisome] + 1.5288e-07 prot_P40939 [extracellular] + 1.5288e-07 prot_Q08426 [extracellular] + 1.5288e-07 prot_O75521 [extracellular] + 1.5288e-07 prot_P42126 [extracellular] → 3(S)-hydroxy-(5Z,8Z)-tetradecadienoyl-CoA [peroxisome] | several | - | HADHA and EHHADH and ECI1 and ECI2 | -
(No1) | 3(S)-hydroxy-(5Z,8Z)-tetradecadienoyl-CoA [peroxisome] + NAD+ [peroxisome] + 1.5288e-07 prot_Q08426 [extracellular] + 1.5288e-07 prot_P09110 [extracellular] + 1.5288e-07 prot_P51659 [extracellular] → 3-oxo-cis,cis-5,8-tetradecadienoyl-CoA [peroxisome] + H+ [peroxisome] + NADH [peroxisome] | several | - | ACAA1 and EHHADH and HSD17B4 | -
(No1) | 3-oxo-cis,cis-5,8-tetradecadienoyl-CoA [peroxisome] + CoA [peroxisome] + 1.8769e-05 prot_P09110 [extracellular] + 1.8769e-05 prot_Q9ULV0 [extracellular] → acetyl-CoA [peroxisome] + cis,cis-3,6-dodecadienoyl-CoA [peroxisome] | several | - | ACAA1 and MYO5B | -
(No2) | 12.8601 prot_Q15067 [extracellular] + pmet_HMR_3311 [peroxisome] → H2O2 [peroxisome] + trans-2-cis,cis-5,8-tetradecatrienoyl-CoA [peroxisome] | several | - | ACOX1 | -
(No2) | 12.8601 prot_Q15067 [extracellular] + pmet_HMR_3306 [peroxisome] → H2O2 [peroxisome] + trans,cis,cis-2,7,10-hexadecatrienoyl-CoA [peroxisome] | several | - | ACOX1 | -
(No2) | 12.8601 prot_Q15067 [extracellular] + pmet_HMR_3301 [peroxisome] → H2O2 [peroxisome] + trans,cis,cis-2,9,12-octadecatrienoyl-CoA [peroxisome] | several | - | ACOX1 | -
(No1) | H2O [peroxisome] + trans,cis-lauro-2,6-dienoyl-CoA [peroxisome] + 1.5288e-07 prot_P40939 [extracellular] + 1.5288e-07 prot_Q08426 [extracellular] + 1.5288e-07 prot_O75521 [extracellular] + 1.5288e-07 prot_P42126 [extracellular] → (3S)-3-hydroxydodec-cis-6-enoyl-CoA [peroxisome] | several | - | HADHA and EHHADH and ECI1 and ECI2 | -
(No1) | (3S)-3-hydroxydodec-cis-6-enoyl-CoA [peroxisome] + NAD+ [peroxisome] + 1.5288e-07 prot_Q08426 [extracellular] + 1.5288e-07 prot_P09110 [extracellular] + 1.5288e-07 prot_P51659 [extracellular] → 3-oxolaur-6-cis-enoyl-CoA [peroxisome] + H+ [peroxisome] + NADH [peroxisome] | several | - | ACAA1 and EHHADH and HSD17B4 | -
(No1) | 3-oxolaur-6-cis-enoyl-CoA [peroxisome] + CoA [peroxisome] + 1.8769e-05 prot_P09110 [extracellular] + 1.8769e-05 prot_Q9ULV0 [extracellular] → 4-cis-decenoyl-CoA [peroxisome] + acetyl-CoA [peroxisome] | several | - | ACAA1 and MYO5B | -
(arm) | 4-cis-decenoyl-CoA → pmet_HMR_3321 | peroxisome | - | ACOX3 or ACOX1 | -
(No1) | 12.8601 prot_O15254 [extracellular] + pmet_HMR_3321 [peroxisome] → 2-trans-4-cis-decadienoyl-CoA [peroxisome] + 2 H+ [peroxisome] | several | - | ACOX3 | -
(arm) | 2-trans-4-cis-decadienoyl-CoA + NAD+ → pmet_HMR_3322 | peroxisome | - | DECR1 or DECR2 | -
(No1) | 6.4094e-05 prot_Q16698 [extracellular] + pmet_HMR_3322 [peroxisome] → H+ [peroxisome] + NADH [peroxisome] + trans-3-decenoyl-CoA [peroxisome] | several | - | DECR1 | -
(No2) | 6.4094e-05 prot_Q9NUI1 [extracellular] + pmet_HMR_3322 [peroxisome] → H+ [peroxisome] + NADH [peroxisome] + trans-3-decenoyl-CoA [peroxisome] | several | - | DECR2 | -
(No2) | 12.8601 prot_Q15067 [extracellular] + pmet_HMR_3321 [peroxisome] → 2-trans-4-cis-decadienoyl-CoA [peroxisome] + 2 H+ [peroxisome] | several | - | ACOX1 | -